KBase model GCF_000017305.1: genome-scale metabolic model of Kineococcus radiotolerans SRS30216 = ATCC BAA-149

The model has 1166 reactions, 1089 metabolites and 837 genes. Metabolites by compartment: cytosol 991, extracellular space 98.
The model file names no subsystems; reactions are grouped by the subsystem or pathway that their identifiers have in BiGG, VMH, KEGG or MetaCyc, so a group may be only a fragment of its pathway.

Subsystems (reactions, genes):
- Reactions with no subsystem: 209, 201
- Exchange and demand reactions: 100, 0
- Transport: 63, 72
- Purine metabolism: 56, 44
- Pyrimidine metabolism: 47, 39
- Transport, Inner Membrane: 35, 57
- Glycerophospholipid metabolism: 32, 15
- Fatty acid biosynthesis: 28, 18
- Glycolysis / Gluconeogenesis: 22, 35
- Arginine and proline metabolism: 21, 21
- Porphyrin and chlorophyll metabolism: 21, 14
- Glycine, serine and threonine metabolism: 21, 31
- Phenylalanine, tyrosine and tryptophan biosynthesis: 18, 15
- Lipopolysaccharide biosynthesis: 18, 0
- Fatty acid elongation: 17, 5
- Histidine metabolism: 16, 18
- Ubiquinone and other terpenoid-quinone biosynthesis: 15, 11
- Alanine, aspartate and glutamate metabolism: 15, 22
- Pentose phosphate pathway: 15, 23
- Cysteine and methionine metabolism: 14, 14
- Folate biosynthesis: 13, 11
- Starch and sucrose metabolism: 13, 19
- Terpenoid backbone biosynthesis: 13, 10
- Nicotinate and nicotinamide metabolism: 13, 13
- Oxidative Phosphorylation: 11, 17
- Pantothenate and CoA biosynthesis: 11, 11
- Amino sugar and nucleotide sugar metabolism: 11, 18
- Valine, leucine and isoleucine degradation: 11, 9
- Fructose and mannose metabolism: 10, 15
- Citrate cycle (TCA cycle): 10, 7
- Vitamin B6 metabolism: 10, 9
- Propanoate metabolism: 10, 9
- Glyoxylate and dicarboxylate metabolism: 10, 15
- Galactose metabolism: 10, 13
- Lipopolysaccharide Biosynthesis / Recycling: 10, 0
- Riboflavin metabolism: 9, 7
- Valine, leucine and isoleucine biosynthesis: 9, 9
- Inorganic Ion Transport and Metabolism: 8, 18
- Lysine biosynthesis: 8, 6
- Peptidoglycan biosynthesis: 7, 6
- Streptomycin biosynthesis: 7, 12
- Pentose and glucuronate interconversions: 7, 9
- One carbon pool by folate: 7, 7
- Inositol phosphate metabolism: 7, 7
- Pyruvate metabolism: 6, 6
- Lysine degradation: 6, 6
- Alternate Carbon Metabolism: 6, 12
- Thiamine metabolism: 6, 6
- beta-Alanine metabolism: 5, 6
- Phenylalanine metabolism: 5, 12
- Cofactor and Prosthetic Group Biosynthesis: 5, 7
- Tryptophan metabolism: 4, 8
- Fatty Acid Degradation: 4, 5
- Glycerolipid metabolism: 4, 14
- Carotenoid biosynthesis: 3, 1
- Methane metabolism: 3, 4
- Nitrogen metabolism: 3, 5
- Citric Acid Cycle: 3, 5
- D-Glutamine and D-glutamate metabolism: 3, 3
- Benzoate degradation: 2, 3
- glycerol-3-phosphate to cytochrome bo oxidase electron transfer: 2, 1
- Tyrosine metabolism: 2, 1
- Taurine and hypotaurine metabolism: 2, 2
- Transport, Vacuolar: 2, 1
- Carbon fixation in photosynthetic organisms: 2, 2
- Aminobenzoate degradation: 2, 8
- Transport, Outer Membrane Porin: 2, 3
- superpathway of chorismate metabolism: 2, 1
- Glutathione metabolism: 2, 7
- L-idonate degradation: 2, 2
- adenosylcobalamin biosynthesis II (aerobic): 2, 2
- D-Alanine metabolism: 2, 1
- aerobic respiration I (cytochrome c): 2, 5
- long-chain fatty acid activation: 2, 2
- Valine, leucine, and isoleucine metabolism: 2, 2
- Transport, extracellular: 2, 1
- Lipid A-core biosynthesis (E. coli K-12): 2, 0
- (aminomethyl)phosphonate degradation: 1, 1
- Methionine Metabolism: 1, 1
- Purine and Pyrimidine Biosynthesis: 1, 1
- Cyanoamino acid metabolism: 1, 1
- glycerol degradation I: 1, 1
- Butirosin and neomycin biosynthesis: 1, 1
- Teichoic acid biosynthesis: 1, 1
- Peptidoglycan Metabolism: 1, 2
- 1,3-propanediol biosynthesis (engineered): 1, 1
- Naphthalene degradation: 1, 2
- Lipoic acid metabolism: 1, 1
- superoxide radicals degradation: 1, 2
- TCA cycle VII (acetate-producers): 1, 1
- heterolactic fermentation: 1, 2
- ATP biosynthesis: 1, 6
- Carbohydrates and related molecules: 1, 1
- Butanoate metabolism: 1, 2
- ophiobolin F biosynthesis: 1, 1
- enterobacterial common antigen biosynthesis: 1, 1
- Quinone Biosynthesis: 1, 1
- Selenocompound metabolism: 1, 1
- Methionine and cysteine metabolism: 1, 1
- Carbon fixation pathways in prokaryotes: 1, 4
- superpathway of cytosolic glycolysis (plants), pyruvate dehydrogenase and TCA cycle: 1, 1
- Channel-type facilitator: 1, 4
- Styrene degradation: 1, 5
- Biotin metabolism: 1, 1
- Biosynthesis of siderophore group nonribosomal peptides: 1, 2
- trehalose biosynthesis I: 1, 1
- Inositol Metabolism: 1, 1
- Nucleotide Metabolism: 1, 1
- arsenic detoxification (mammals): 1, 1
- superpathway of histidine, purine, and pyrimidine biosynthesis: 1, 1
- Respiration: 1, 1
- sedoheptulose bisphosphate bypass: 1, 1
- pyruvate fermentation to ethanol II: 1, 1
- pentose phosphate pathway (oxidative branch) I: 1, 3
- Fatty acid activation: 1, 2
- L-lysine biosynthesis I: 1, 0
- Threonine and Lysine Metabolism: 1, 0
- L-leucine degradation I: 1, 0
- Toluene degradation: 1, 0
- L-isoleucine degradation I: 1, 0
- superpathway of (Kdo)2-lipid A biosynthesis: 1, 0
- Lipids: 1, 0
- Fatty acid synthesis: 1, 0

Biomass reaction GramNegativeBiomass auto biomass: 35.5403 H2O + 40.1102 ATP + 0.00309647 NAD + 0.00309647 NADP + 0.00309647 CoA + 0.00309647 FAD + 0.00309647 Pyridoxal phosphate + 0.00309647 S-Adenosyl-L-methionine + 0.219088 L-Glutamate + 0.00309647 Heme + 0.00309647 Mn2+ + 0.50987 Glycine + 0.00309647 Zn2+ + 0.427934 L-Alanine + 0.135407 GTP + 0.285438 L-Lysine + 0.200831 L-Aspartate + 0.00309647 GSH + 0.00309647 Sulfate + 0.246697 L-Arginine + 0.0841036 CTP + 0.219088 L-Glutamine + 0.179456 L-Serine + 0.00309647 TPP + 0.00309647 Cu2+ + 0.127801 L-Methionine + 0.0908319 UTP + 0.00309647 Ca2+ + 0.0472019 L-Tryptophan + 0.154519 L-Phenylalanine + 0.120677 L-Tyrosine + 0.0761465 L-Cysteine + 0.00309647 Tetrahydrofolate + 0.00309647 Cl- + 0.375389 L-Leucine + 0.0082646 dATP + 0.00309647 Putrescine + 0.0792636 L-Histidine + 0.184355 L-Proline + 0.200831 L-Asparagine + 0.00309647 Co2+ + 0.352233 L-Valine + 0.211073 L-Threonine + 0.00309647 Calomide + 0.00309647 10-Formyltetrahydrofolate + 0.00309647 K+ + 0.00309647 Riboflavin + 0.0237687 dGTP + 0.00309647 Mg + 0.00309647 Spermidine + 0.241799 L-Isoleucine + 0.00309647 5-Methyltetrahydrofolate + 0.0237687 dCTP + 0.0082646 TTP + 0.00309647 Siroheme + 0.0250106 Bactoprenyl diphosphate + 0.00309647 Fe2+ + 0.00309647 fe3 + 0.00309647 ACP + 0.00309647 2-Demethylmenaquinone 8 + 0.0250106 core oligosaccharide lipid A + 0.00309647 Menaquinone 8 + 0.010648 phosphatidylethanolamine dioctadecanoyl + 0.010648 Phosphatidylglycerol dioctadecanoyl + 0.00309647 Ubiquinone-8 + 0.0250106 Peptidoglycan polymer (n subunits) + 0.010648 Diisoheptadecanoylphosphatidylethanolamine + 0.010648 Dianteisoheptadecanoylphosphatidylethanolamine + 0.010648 Diisoheptadecanoylphosphatidylglycerol + 0.010648 Dianteisoheptadecanoylphosphatidylglycerol + 0.010648 Stearoylcardiolipin (B. subtilis) + 0.010648 Isoheptadecanoylcardiolipin (B. subtilis) + 0.010648 Anteisoheptadecanoylcardiolipin (B. subtilis) + Protein biosynthesis + DNA replication + RNA transcription => 40 ADP + 39.9969 Phosphate + 0.484585 PPi + 40 H+ + 0.00309647 Dimethylbenzimidazole + 0.00309647 Cobinamide + Biomass + 0.00309647 apo-ACP + 0.0250106 Peptidoglycan polymer (n-1 subunits)